Rectum.out.p_ctg.gfa.seq.fa.len.linear.fa.bin.1271 (ParkinsonLab/ChickenGIT_modeling): pyruvate fermentation to ethanol II
Organism: an organism or community that the file does not name
17 reactions and 1 gene.

1. Ethanol:NAD+ oxidoreductase, EC 1.1.1.1
   NAD + Ethanol <=> H+ + Acetaldehyde + NADH  (cytosol)
   Genes: sequence_1_1244311_1241732

2. Glycerol:NAD+ oxidoreductase, EC 1.1.1.1
   NAD + Glycerol <=> H+ + NADH + D-Glyceraldehyde  (cytosol)
   Genes: sequence_1_1244311_1241732

3. Retinol:NAD+ oxidoreductase, EC 1.1.1.1
   NAD + Retinol <=> H+ + NADH + Retinal  (cytosol)
   Genes: sequence_1_1244311_1241732

4. Propane-1,3-diol:NAD+ 1-oxidoreductase, EC 1.1.1.1
   H+ + NADH + Propanal <=> NAD + Optal  (cytosol)
   Genes: sequence_1_1244311_1241732

5. Phenylethylalcohol:NAD+ oxidoreductase, EC 1.1.1.1
   NAD + 2-phenylethanol <=> H+ + NADH + alpha-Tolualdehyde  (cytosol)
   Genes: sequence_1_1244311_1241732

6. 4-Hydroxyphenylethanol:NAD+ oxidoreductase, EC 1.1.1.1
   NAD + Tyrosol <=> H+ + NADH + 4-Hydroxyphenylacetaldehyde  (cytosol)
   Genes: sequence_1_1244311_1241732

7. rxn03282, EC 1.1.1.1
   NAD + 5beta-Cholestane-3alpha,7alpha,26-triol <=> H+ + NADH + 3alpha,7alpha-Dihydroxy-5beta-cholestan-26-al  (cytosol)
   Genes: sequence_1_1244311_1241732

8. 3,4-Dihydroxyphenylethyleneglycol:NAD+ oxidoreductase, EC 1.1.1.1
   NAD + 3,4-Dihydroxyphenylethyleneglycol <=> H+ + NADH + 3,4-Dihydroxymandelaldehyde  (cytosol)
   Genes: sequence_1_1244311_1241732

9. 3-Methylbutanol:NAD(P) oxidoreductase, EC 1.1.1.1
   NAD + Isoamyl alcohol <=> H+ + NADH + 3-Methylbutanal  (cytosol)
   Genes: sequence_1_1244311_1241732

10. 1-hydroxymethylnaphthalene:NAD+ oxidoreductase, EC 1.1.1.1
   NAD + 1-Naphthalenemethanol <=> H+ + NADH + 1-Naphthaldehyde  (cytosol)
   Genes: sequence_1_1244311_1241732

11. (2-naphthyl)methanol:NAD+ oxidoreductase, EC 1.1.1.1
   NAD + (2-Naphthyl)methanol <=> H+ + NADH + 2-Naphthaldehyde  (cytosol)
   Genes: sequence_1_1244311_1241732

12. Trichloroethanol:NAD+ oxidoreductase, EC 1.1.1.1
   H+ + NADH + Chloral hydrate => H2O + NAD + Trichloroethanol  (cytosol)
   Genes: sequence_1_1244311_1241732

13. alcophosphamide:NAD+ oxidoreductase, EC 1.1.1.1
   H+ + NADH + Aldophosphamide <=> NAD + Alcophosphamide  (cytosol)
   Genes: sequence_1_1244311_1241732

14. 2-phenyl-1,3-propanediol monocarbamate:NAD+ oxidoreductase, EC 1.1.1.1
   NAD + 2-Phenyl-1,3-propanediol monocarbamate <=> H+ + NADH + 3-Carbamoyl-2-phenylpropionaldehyde  (cytosol)
   Genes: sequence_1_1244311_1241732

15. 4-hydroxy-5-phenyltetrahydro-1,3-oxazin-2-one:NAD+ oxidoreductase, EC 1.1.1.1
   NAD + 4-Hydroxy-5-phenyltetrahydro-1,3-oxazin-2-one <=> H+ + NADH + 5-Phenyl-1,3-oxazinane-2,4-dione  (cytosol)
   Genes: sequence_1_1244311_1241732

16. trans-3-Chloro-2-propene-1-ol:NAD+ oxidoreductase, EC 1.1.1.1
   NAD + trans-3-Chloro-2-propene-1-ol <=> H+ + NADH + 3-Chloroallyl aldehyde  (cytosol)
   Genes: sequence_1_1244311_1241732

17. cis-3-Chloro-2-propene-1-ol:NAD+ oxidoreductase, EC 1.1.1.1
   NAD + cis-3-Chloro-2-propene-1-ol <=> H+ + NADH + cis-3-Chloroallyl aldehyde  (cytosol)
   Genes: sequence_1_1244311_1241732